One subsystem of blankName (saracardoso/Metabolic_Models), a genome-scale metabolic model of Homo sapiens: 4034 reactions and 586 genes (part 7 of 21).

- H+ [cytosol] + histidine [extracellular] + 2 Na+ [extracellular] → H+ [extracellular] + histidine [cytosol] + 2 Na+ [cytosol]. MAR05335, encoded by SLC38A3.
- histidine [cytosol] + ornithine [extracellular] → histidine [extracellular] + ornithine [cytosol]. MAR05585, encoded by SLC7A6 or SLC7A5. PMID 14770309, 14770310. Closed in the default model.
- glycine [cytosol] + histidine [extracellular] → glycine [extracellular] + histidine [cytosol]. MAR05955, encoded by SLC7A9 and SLC7A6 and SLC3A1. PMID 14770309, 14770310. Closed in the default model.
- histidine [cytosol] + Na+ [extracellular] + serine [extracellular] → histidine [extracellular] + Na+ [cytosol] + serine [cytosol]. MAR05845, encoded by SLC7A6. PMID 14770309, 14770310. Closed in the default model.
- alanine [cytosol] + histidine [extracellular] → alanine [extracellular] + histidine [cytosol]. MAR05956, encoded by SLC7A9 and SLC7A6 and SLC3A1. PMID 14770309, 14770310. Closed in the default model.
- histidine [cytosol] + methionine [extracellular] + Na+ [extracellular] → histidine [extracellular] + methionine [cytosol] + Na+ [cytosol]. MAR05850, encoded by SLC7A6. PMID 14770309, 14770310. Closed in the default model.
- glutamine [cytosol] + histidine [extracellular] → glutamine [extracellular] + histidine [cytosol]. MAR05957, encoded by SLC7A9 and SLC7A6 and SLC3A1. PMID 14770309, 14770310. Closed in the default model.
- histidine [cytosol] + Na+ [extracellular] + tryptophan [extracellular] → histidine [extracellular] + Na+ [cytosol] + tryptophan [cytosol]. MAR05855, encoded by SLC7A6. PMID 14770309, 14770310. Closed in the default model.
- histidine [extracellular] + serine [cytosol] → histidine [cytosol] + serine [extracellular]. MAR05958, encoded by SLC7A9 and SLC7A6 and SLC3A1. PMID 14770309, 14770310. Closed in the default model.
- histidine [cytosol] + Na+ [extracellular] + phenylalanine [extracellular] → histidine [extracellular] + Na+ [cytosol] + phenylalanine [cytosol]. MAR05860, encoded by SLC7A6. PMID 14770309, 14770310. Closed in the default model.
- histidine [extracellular] + methionine [cytosol] → histidine [cytosol] + methionine [extracellular]. MAR05959, encoded by SLC7A9 and SLC7A6 and SLC3A1. PMID 14770309, 14770310. Closed in the default model.
- histidine [cytosol] + Na+ [extracellular] + tyrosine [extracellular] → histidine [extracellular] + Na+ [cytosol] + tyrosine [cytosol]. MAR05865, encoded by SLC7A6. PMID 14770309, 14770310. Closed in the default model.
- histidine [extracellular] + tryptophan [cytosol] → histidine [cytosol] + tryptophan [extracellular]. MAR05960, encoded by SLC7A9 and SLC7A6 and SLC3A1. PMID 14770309, 14770310. Closed in the default model.
- histidine [cytosol] + leucine [extracellular] + Na+ [extracellular] → histidine [extracellular] + leucine [cytosol] + Na+ [cytosol]. MAR05875, encoded by SLC7A6. PMID 14770309, 14770310. Closed in the default model.
- histidine [extracellular] + phenylalanine [cytosol] → histidine [cytosol] + phenylalanine [extracellular]. MAR05961, encoded by SLC7A9 and SLC7A6 and SLC3A1. PMID 14770309, 14770310. Closed in the default model.
- histidine [cytosol] + Na+ [extracellular] + proline [extracellular] → histidine [extracellular] + Na+ [cytosol] + proline [cytosol]. MAR05880, encoded by SLC7A6. PMID 14770309, 14770310. Closed in the default model.
- histidine [extracellular] + tyrosine [cytosol] → histidine [cytosol] + tyrosine [extracellular]. MAR05962, encoded by SLC7A9 and SLC7A6 and SLC3A1. PMID 14770309, 14770310. Closed in the default model.
- histidine [cytosol] + Na+ [extracellular] + valine [extracellular] → histidine [extracellular] + Na+ [cytosol] + valine [cytosol]. MAR05890, encoded by SLC7A6. PMID 14770309, 14770310. Closed in the default model.
- cysteine [cytosol] + histidine [extracellular] → cysteine [extracellular] + histidine [cytosol]. MAR05963, encoded by SLC7A9 and SLC7A6 and SLC3A1. PMID 14770309, 14770310. Closed in the default model.
- histidine [cytosol] + Na+ [extracellular] + threonine [extracellular] → histidine [extracellular] + Na+ [cytosol] + threonine [cytosol]. MAR05895, encoded by SLC7A6. PMID 14770309, 14770310. Closed in the default model.
- histidine [extracellular] + leucine [cytosol] → histidine [cytosol] + leucine [extracellular]. MAR05964, encoded by SLC7A9 and SLC7A6 and SLC3A1. PMID 14770309, 14770310. Closed in the default model.
- histidine [cytosol] + homoserine [extracellular] + Na+ [extracellular] → histidine [extracellular] + homoserine [cytosol] + Na+ [cytosol]. MAR05900, encoded by SLC7A6. PMID 14770309, 14770310. Closed in the default model.
- histidine [extracellular] + proline [cytosol] → histidine [cytosol] + proline [extracellular]. MAR05965, encoded by SLC7A9 and SLC7A6 and SLC3A1. PMID 14770309, 14770310. Closed in the default model.
- histidine [cytosol] + isoleucine [extracellular] + Na+ [extracellular] → histidine [extracellular] + isoleucine [cytosol] + Na+ [cytosol]. MAR05905, encoded by SLC7A6. PMID 14770309, 14770310. Closed in the default model.
- asparagine [cytosol] + histidine [extracellular] → asparagine [extracellular] + histidine [cytosol]. MAR05966, encoded by SLC7A9 and SLC7A6 and SLC3A1. PMID 14770309, 14770310. Closed in the default model.
- H+ [cytosol] + histidine [cytosol] + lysine [mitochondria] → H+ [mitochondria] + histidine [mitochondria] + lysine [cytosol]. MAR06303, encoded by SLC25A2. PMID 14598172. Closed in the default model.
- histidine [mitochondria] + lysine [cytosol] + H+ [inner mitochondria] → H+ [mitochondria] + histidine [cytosol] + lysine [mitochondria]. MAR06304, encoded by SLC25A2. PMID 14598172. Closed in the default model.
- H+ [cytosol] + histidine [cytosol] + ornithine [mitochondria] → H+ [mitochondria] + histidine [mitochondria] + ornithine [cytosol]. MAR06313, encoded by SLC25A15 or SLC25A2. PMID 14598172. Closed in the default model.
- histidine [mitochondria] + ornithine [cytosol] + H+ [inner mitochondria] → H+ [mitochondria] + histidine [cytosol] + ornithine [mitochondria]. MAR06314, encoded by SLC25A15 or SLC25A2. PMID 14598172. Closed in the default model.
- histidine [cytosol] + H+ [inner mitochondria] → H+ [mitochondria] + histidine [mitochondria]. MAR06325, encoded by SLC25A2. Closed in the default model.
- histidine [mitochondria] + H+ [inner mitochondria] → H+ [mitochondria] + histidine [cytosol]. MAR06326, encoded by SLC25A2. PMID 14598172, 8132483. Closed in the default model.
- H+ [cytosol] + ornithine [mitochondria] → H+ [mitochondria] + ornithine [cytosol]. MAR05105, encoded by SLC25A15 or SLC25A2. PMID 14598172, 8132483. Closed in the default model.
- Na+ [extracellular] + ornithine [cytosol] + tryptophan [extracellular] → Na+ [cytosol] + ornithine [extracellular] + tryptophan [cytosol]. MAR05854, encoded by SLC7A6. PMID 14770309, 14770310. Closed in the default model.
- alanine [cytosol] + ornithine [extracellular] → alanine [extracellular] + ornithine [cytosol]. MAR05940, encoded by SLC7A9 and SLC7A6 and SLC3A1. PMID 14770309, 14770310. Closed in the default model.
- Na+ [extracellular] + ornithine [cytosol] + phenylalanine [extracellular] → Na+ [cytosol] + ornithine [extracellular] + phenylalanine [cytosol]. MAR05859, encoded by SLC7A6. PMID 14770309, 14770310. Closed in the default model.
- glutamine [cytosol] + ornithine [extracellular] → glutamine [extracellular] + ornithine [cytosol]. MAR05941, encoded by SLC7A9 and SLC7A6 and SLC3A1. PMID 14770309, 14770310. Closed in the default model.
- Na+ [extracellular] + ornithine [cytosol] + tyrosine [extracellular] → Na+ [cytosol] + ornithine [extracellular] + tyrosine [cytosol]. MAR05864, encoded by SLC7A6. PMID 14770309, 14770310. Closed in the default model.
- ornithine [extracellular] + serine [cytosol] → ornithine [cytosol] + serine [extracellular]. MAR05942, encoded by SLC7A9 and SLC7A6 and SLC3A1. PMID 14770309, 14770310. Closed in the default model.
- leucine [extracellular] + Na+ [extracellular] + ornithine [cytosol] → leucine [cytosol] + Na+ [cytosol] + ornithine [extracellular]. MAR05874, encoded by SLC7A6. PMID 14770309, 14770310. Closed in the default model.
- leucine [cytosol] + tryptophan [extracellular] → leucine [extracellular] + tryptophan [cytosol]. MAR05526, encoded by SLC7A5. PMID 14770309, 14770310. Closed in the default model.
- isoleucine [cytosol] + leucine [extracellular] → isoleucine [extracellular] + leucine [cytosol]. MAR05562, encoded by SLC7A5. PMID 14770309, 14770310. Closed in the default model.
- alanine [cytosol] + isoleucine [extracellular] + Na+ [extracellular] → alanine [extracellular] + isoleucine [cytosol] + Na+ [cytosol]. MAR05813, encoded by SLC7A6. PMID 14770309, 14770310. Closed in the default model.
- isoleucine [cytosol] + methionine [extracellular] → isoleucine [extracellular] + methionine [cytosol]. MAR05522, encoded by SLC7A5. PMID 14770309, 14770310. Closed in the default model.
- isoleucine [extracellular] + Na+ [extracellular] + serine [cytosol] → isoleucine [cytosol] + Na+ [cytosol] + serine [extracellular]. MAR05815, encoded by SLC7A6. PMID 14770309, 14770310.
- isoleucine [cytosol] + tryptophan [extracellular] → isoleucine [extracellular] + tryptophan [cytosol]. MAR05532, encoded by SLC7A5 or ABCA1. PMID 14770309, 14770310. Closed in the default model.
- isoleucine [extracellular] + methionine [cytosol] + Na+ [extracellular] → isoleucine [cytosol] + methionine [extracellular] + Na+ [cytosol]. MAR05816, encoded by SLC7A6. PMID 14770309, 14770310. Closed in the default model.
- isoleucine [cytosol] + phenylalanine [extracellular] → isoleucine [extracellular] + phenylalanine [cytosol]. MAR05541, encoded by SLC7A5 or ABCA1. PMID 14770309, 14770310. Closed in the default model.
- isoleucine [extracellular] + Na+ [extracellular] + tryptophan [cytosol] → isoleucine [cytosol] + Na+ [cytosol] + tryptophan [extracellular]. MAR05817, encoded by SLC7A6. PMID 14770309, 14770310. Closed in the default model.
- isoleucine [cytosol] + tyrosine [extracellular] → isoleucine [extracellular] + tyrosine [cytosol]. MAR05549, encoded by SLC7A5. PMID 14770309, 14770310. Closed in the default model.
- isoleucine [extracellular] + Na+ [extracellular] + phenylalanine [cytosol] → isoleucine [cytosol] + Na+ [cytosol] + phenylalanine [extracellular]. MAR05818, encoded by SLC7A6. PMID 14770309, 14770310. Closed in the default model.
- isoleucine [cytosol] + proline [extracellular] → isoleucine [extracellular] + proline [cytosol]. MAR05567, encoded by SLC7A5. PMID 14770309, 14770310. Closed in the default model.
- isoleucine [extracellular] + Na+ [extracellular] + tyrosine [cytosol] → isoleucine [cytosol] + Na+ [cytosol] + tyrosine [extracellular]. MAR05819, encoded by SLC7A6. PMID 14770309, 14770310. Closed in the default model.
- isoleucine [cytosol] + valine [extracellular] → isoleucine [extracellular] + valine [cytosol]. MAR05574, encoded by SLC7A5. PMID 14770309, 14770310. Closed in the default model.
- isoleucine [extracellular] + leucine [cytosol] + Na+ [extracellular] → isoleucine [cytosol] + leucine [extracellular] + Na+ [cytosol]. MAR05821, encoded by SLC7A6. PMID 14770309, 14770310. Closed in the default model.
- isoleucine [cytosol] + threonine [extracellular] → isoleucine [extracellular] + threonine [cytosol]. MAR05576, encoded by SLC7A5. PMID 14770309, 14770310. Closed in the default model.
- isoleucine [extracellular] + Na+ [extracellular] + proline [cytosol] → isoleucine [cytosol] + Na+ [cytosol] + proline [extracellular]. MAR05822, encoded by SLC7A6. PMID 14770309, 14770310. Closed in the default model.
- isoleucine [cytosol] + Na+ [extracellular] + serine [extracellular] → isoleucine [extracellular] + Na+ [cytosol] + serine [cytosol]. MAR05646, encoded by SLC7A6 or SLC7A5. PMID 14770309, 14770310. Closed in the default model.
- asparagine [cytosol] + isoleucine [extracellular] + Na+ [extracellular] → asparagine [extracellular] + isoleucine [cytosol] + Na+ [cytosol]. MAR05823, encoded by SLC7A6. PMID 14770309, 14770310. Closed in the default model.
- isoleucine [cytosol] + methionine [extracellular] + Na+ [extracellular] → isoleucine [extracellular] + methionine [cytosol] + Na+ [cytosol]. MAR05661, encoded by SLC7A6 or SLC7A5. PMID 14770309, 14770310. Closed in the default model.
- isoleucine [extracellular] + Na+ [extracellular] + valine [cytosol] → isoleucine [cytosol] + Na+ [cytosol] + valine [extracellular]. MAR05824, encoded by SLC7A6. PMID 14770309, 14770310. Closed in the default model.
- isoleucine [cytosol] + Na+ [extracellular] + tryptophan [extracellular] → isoleucine [extracellular] + Na+ [cytosol] + tryptophan [cytosol]. MAR05676, encoded by SLC7A6 or SLC7A5. PMID 14770309, 14770310. Closed in the default model.
- isoleucine [extracellular] + Na+ [extracellular] + threonine [cytosol] → isoleucine [cytosol] + Na+ [cytosol] + threonine [extracellular]. MAR05825, encoded by SLC7A6. PMID 14770309, 14770310. Closed in the default model.
- isoleucine [cytosol] + Na+ [extracellular] + phenylalanine [extracellular] → isoleucine [extracellular] + Na+ [cytosol] + phenylalanine [cytosol]. MAR05691, encoded by SLC7A6. PMID 14770309, 14770310. Closed in the default model.
- homoserine [cytosol] + isoleucine [extracellular] + Na+ [extracellular] → homoserine [extracellular] + isoleucine [cytosol] + Na+ [cytosol]. MAR05826, encoded by SLC7A6. PMID 14770309, 14770310. Closed in the default model.
- homoserine [extracellular] + Na+ [extracellular] + serine [cytosol] → homoserine [cytosol] + Na+ [cytosol] + serine [extracellular]. MAR05800, encoded by SLC7A6. PMID 14770309, 14770310. Closed in the default model.
- homoserine [cytosol] + serine [extracellular] → homoserine [extracellular] + serine [cytosol]. MAR05510, encoded by SLC7A5. PMID 14770309, 14770310. Closed in the default model.
- homoserine [extracellular] + methionine [cytosol] + Na+ [extracellular] → homoserine [cytosol] + methionine [extracellular] + Na+ [cytosol]. MAR05801, encoded by SLC7A6. PMID 14770309, 14770310. Closed in the default model.
- homoserine [cytosol] + tryptophan [extracellular] → homoserine [extracellular] + tryptophan [cytosol]. MAR05531, encoded by SLC7A5 or ABCA1. PMID 14770309, 14770310. Closed in the default model.
- homoserine [extracellular] + Na+ [extracellular] + tryptophan [cytosol] → homoserine [cytosol] + Na+ [cytosol] + tryptophan [extracellular]. MAR05802, encoded by SLC7A6. PMID 14770309, 14770310. Closed in the default model.
- homoserine [cytosol] + phenylalanine [extracellular] → homoserine [extracellular] + phenylalanine [cytosol]. MAR05540, encoded by SLC7A5 or ABCA1. PMID 14770309, 14770310. Closed in the default model.
- homoserine [extracellular] + Na+ [extracellular] + phenylalanine [cytosol] → homoserine [cytosol] + Na+ [cytosol] + phenylalanine [extracellular]. MAR05803, encoded by SLC7A6. PMID 14770309, 14770310. Closed in the default model.
- homoserine [cytosol] + tyrosine [extracellular] → homoserine [extracellular] + tyrosine [cytosol]. MAR05548, encoded by SLC7A5. PMID 14770309, 14770310. Closed in the default model.
- homoserine [extracellular] + Na+ [extracellular] + tyrosine [cytosol] → homoserine [cytosol] + Na+ [cytosol] + tyrosine [extracellular]. MAR05804, encoded by SLC7A6. PMID 14770309, 14770310. Closed in the default model.
- homoserine [cytosol] + proline [extracellular] → homoserine [extracellular] + proline [cytosol]. MAR05566, encoded by SLC7A5. PMID 14770309, 14770310. Closed in the default model.
- homoserine [extracellular] + leucine [cytosol] + Na+ [extracellular] → homoserine [cytosol] + leucine [extracellular] + Na+ [cytosol]. MAR05806, encoded by SLC7A6. PMID 14770309, 14770310. Closed in the default model.
- homoserine [cytosol] + valine [extracellular] → homoserine [extracellular] + valine [cytosol]. MAR05573, encoded by SLC7A5. PMID 14770309, 14770310. Closed in the default model.
- homoserine [extracellular] + Na+ [extracellular] + proline [cytosol] → homoserine [cytosol] + Na+ [cytosol] + proline [extracellular]. MAR05807, encoded by SLC7A6. PMID 14770309, 14770310. Closed in the default model.
- homoserine [cytosol] + threonine [extracellular] → homoserine [extracellular] + threonine [cytosol]. MAR05575, encoded by SLC7A5. PMID 14770309, 14770310. Closed in the default model.
- asparagine [cytosol] + homoserine [extracellular] + Na+ [extracellular] → asparagine [extracellular] + homoserine [cytosol] + Na+ [cytosol]. MAR05808, encoded by SLC7A6. PMID 14770309, 14770310. Closed in the default model.
- homoserine [cytosol] + Na+ [extracellular] + serine [extracellular] → homoserine [extracellular] + Na+ [cytosol] + serine [cytosol]. MAR05645, encoded by SLC7A6 or SLC7A5. PMID 14770309, 14770310. Closed in the default model.
- homoserine [extracellular] + Na+ [extracellular] + valine [cytosol] → homoserine [cytosol] + Na+ [cytosol] + valine [extracellular]. MAR05809, encoded by SLC7A6. PMID 14770309, 14770310. Closed in the default model.
- homoserine [cytosol] + methionine [extracellular] + Na+ [extracellular] → homoserine [extracellular] + methionine [cytosol] + Na+ [cytosol]. MAR05660, encoded by SLC7A6 or SLC7A5. PMID 14770309, 14770310. Closed in the default model.
- homoserine [extracellular] + Na+ [extracellular] + threonine [cytosol] → homoserine [cytosol] + Na+ [cytosol] + threonine [extracellular]. MAR05810, encoded by SLC7A6. PMID 14770309, 14770310. Closed in the default model.
- homoserine [cytosol] + Na+ [extracellular] + tryptophan [extracellular] → homoserine [extracellular] + Na+ [cytosol] + tryptophan [cytosol]. MAR05675, encoded by SLC7A6 or SLC7A5. PMID 14770309, 14770310. Closed in the default model.
- homoserine [extracellular] + isoleucine [cytosol] + Na+ [extracellular] → homoserine [cytosol] + isoleucine [extracellular] + Na+ [cytosol]. MAR05811, encoded by SLC7A6. PMID 14770309, 14770310. Closed in the default model.
- homoserine [cytosol] + Na+ [extracellular] + phenylalanine [extracellular] → homoserine [extracellular] + Na+ [cytosol] + phenylalanine [cytosol]. MAR05690, encoded by SLC7A6. PMID 14770309, 14770310. Closed in the default model.
- homoserine [extracellular] + lysine [cytosol] + Na+ [extracellular] → homoserine [cytosol] + lysine [extracellular] + Na+ [cytosol]. MAR05897, encoded by SLC7A6. PMID 14770309, 14770310. Closed in the default model.
- homoserine [cytosol] + Na+ [extracellular] + tyrosine [extracellular] → homoserine [extracellular] + Na+ [cytosol] + tyrosine [cytosol]. MAR05705, encoded by SLC7A6. PMID 14770309, 14770310. Closed in the default model.
- homoserine [extracellular] + Na+ [extracellular] + ornithine [cytosol] → homoserine [cytosol] + Na+ [cytosol] + ornithine [extracellular]. MAR05899, encoded by SLC7A6. PMID 14770309, 14770310. Closed in the default model.
- homoserine [cytosol] + leucine [extracellular] + Na+ [extracellular] → homoserine [extracellular] + leucine [cytosol] + Na+ [cytosol]. MAR05735, encoded by SLC7A6. PMID 14770309, 14770310. Closed in the default model.
- homoserine [extracellular] + Na+ [extracellular] → homoserine [cytosol] + Na+ [cytosol]. MAR06379, encoded by SLC7A2 or SLC7A1 or SLC7A3. PMID 12845534, 10823827, 11452978, 15632147. Closed in the default model.
- homoserine [cytosol] + Na+ [extracellular] + proline [extracellular] → homoserine [extracellular] + Na+ [cytosol] + proline [cytosol]. MAR05750, encoded by SLC7A6. PMID 14770309, 14770310. Closed in the default model.
- H+ [cytosol] + homoserine [extracellular] + Na+ [extracellular] → H+ [extracellular] + homoserine [cytosol] + Na+ [cytosol]. MAR06383, encoded by SLC7A2 or SLC7A1 or SLC7A3. PMID 12845534. Closed in the default model.
- homoserine [cytosol] + Na+ [extracellular] + valine [extracellular] → homoserine [extracellular] + Na+ [cytosol] + valine [cytosol]. MAR05780, encoded by SLC7A6. PMID 14770309, 14770310. Closed in the default model.
- valine [cytosol] → valine [extracellular]. MAR05089, encoded by (SLC7A8 and SLC3A2) or SLC7A2 or SLC7A5 or SLC36A1 or SLC7A1 or SLC43A1 or SLC7A7 or SLC7A3 or SLC43A2. PMID 12930836, 16288981, 911815, 10049700, 10574970, 11389679, 11557028, 11564694, 12824232, 14574404. Closed in the default model.
- Na+ [extracellular] + valine [extracellular] → Na+ [cytosol] + valine [cytosol]. MAR05314, encoded by SLC6A15 or SLC6A19 or SLC6A14. PMID 12930836, 17322374. Closed in the default model.
- Na+ [extracellular] + serine [extracellular] + valine [cytosol] → Na+ [cytosol] + serine [cytosol] + valine [extracellular]. MAR05643, encoded by SLC7A6 or SLC7A5. PMID 14770309, 14770310. Closed in the default model.
- serine [cytosol] + tyrosine [extracellular] → serine [extracellular] + tyrosine [cytosol]. MAR05503, encoded by SLC7A5. PMID 14770309, 14770310. Closed in the default model.
- phenylalanine [cytosol] + serine [extracellular] → phenylalanine [extracellular] + serine [cytosol]. MAR05502, encoded by SLC7A5. PMID 14770309, 14770310. Closed in the default model.
- Na+ [extracellular] + phenylalanine [extracellular] → Na+ [cytosol] + phenylalanine [cytosol]. MAR05319, encoded by SLC7A2 or SLC38A1 or SLC38A2 or SLC38A4 or SLC7A1 or SLC7A3 or SLC6A19 or SLC6A14. Closed in the default model.
- phenylalanine [cytosol] → phenylalanine [extracellular]. MAR05082, encoded by (SLC7A8 and SLC3A2) or SLC7A2 or SLC7A5 or SLC16A10 or SLC36A1 or SLC7A1 or SLC43A1 or SLC7A7 or SLC7A3 or SLC43A2. PMID 12930836, 16288981, 911815, 10049700, 10574970, 11389679, 11557028, 11564694, 12824232, 14574404. Closed in the default model.
- methionine [cytosol] + phenylalanine [extracellular] → methionine [extracellular] + phenylalanine [cytosol]. MAR05513, encoded by SLC7A5. PMID 14770309, 14770310. Closed in the default model.
- methionine [extracellular] + Na+ [extracellular] + serine [cytosol] → methionine [cytosol] + Na+ [cytosol] + serine [extracellular]. MAR05650, encoded by SLC7A6 or SLC7A5. PMID 14770309, 14770310.
- methionine [cytosol] + tyrosine [extracellular] → methionine [extracellular] + tyrosine [cytosol]. MAR05514, encoded by SLC7A5. PMID 14770309, 14770310. Closed in the default model.
- methionine [extracellular] + Na+ [extracellular] + tryptophan [cytosol] → methionine [cytosol] + Na+ [cytosol] + tryptophan [extracellular]. MAR05651, encoded by SLC7A6 or SLC7A5. PMID 14770309, 14770310. Closed in the default model.
- methionine [cytosol] + proline [extracellular] → methionine [extracellular] + proline [cytosol]. MAR05517, encoded by SLC7A5. PMID 14770309, 14770310. Closed in the default model.
- methionine [extracellular] + Na+ [extracellular] + phenylalanine [cytosol] → methionine [cytosol] + Na+ [cytosol] + phenylalanine [extracellular]. MAR05652, encoded by SLC7A6 or SLC7A5. PMID 14770309, 14770310. Closed in the default model.
- methionine [cytosol] + valine [extracellular] → methionine [extracellular] + valine [cytosol]. MAR05519, encoded by SLC7A5. PMID 14770309, 14770310. Closed in the default model.
- methionine [extracellular] + Na+ [extracellular] + tyrosine [cytosol] → methionine [cytosol] + Na+ [cytosol] + tyrosine [extracellular]. MAR05653, encoded by SLC7A6 or SLC7A5. PMID 14770309, 14770310. Closed in the default model.
- methionine [cytosol] + threonine [extracellular] → methionine [extracellular] + threonine [cytosol]. MAR05520, encoded by SLC7A5. PMID 14770309, 14770310. Closed in the default model.
- leucine [cytosol] + methionine [extracellular] + Na+ [extracellular] → leucine [extracellular] + methionine [cytosol] + Na+ [cytosol]. MAR05655, encoded by SLC7A6 or SLC7A5. PMID 14770309, 14770310. Closed in the default model.
- leucine [extracellular] + Na+ [extracellular] + serine [cytosol] → leucine [cytosol] + Na+ [cytosol] + serine [extracellular]. MAR05725, encoded by SLC7A6. PMID 14770309, 14770310.
- leucine [cytosol] + phenylalanine [extracellular] → leucine [extracellular] + phenylalanine [cytosol]. MAR05535, encoded by SLC7A5 or ABCA1. PMID 14770309, 14770310. Closed in the default model.
- leucine [extracellular] + methionine [cytosol] + Na+ [extracellular] → leucine [cytosol] + methionine [extracellular] + Na+ [cytosol]. MAR05726, encoded by SLC7A6. PMID 14770309, 14770310. Closed in the default model.
- leucine [cytosol] + tyrosine [extracellular] → leucine [extracellular] + tyrosine [cytosol]. MAR05543, encoded by SLC7A5. PMID 14770309, 14770310. Closed in the default model.
- leucine [extracellular] + Na+ [extracellular] + tryptophan [cytosol] → leucine [cytosol] + Na+ [cytosol] + tryptophan [extracellular]. MAR05727, encoded by SLC7A6. PMID 14770309, 14770310. Closed in the default model.
- leucine [cytosol] + proline [extracellular] → leucine [extracellular] + proline [cytosol]. MAR05557, encoded by SLC7A5. PMID 14770309, 14770310. Closed in the default model.
- leucine [extracellular] + Na+ [extracellular] + phenylalanine [cytosol] → leucine [cytosol] + Na+ [cytosol] + phenylalanine [extracellular]. MAR05728, encoded by SLC7A6. PMID 14770309, 14770310. Closed in the default model.
- leucine [cytosol] + valine [extracellular] → leucine [extracellular] + valine [cytosol]. MAR05559, encoded by SLC7A5. PMID 14770309, 14770310. Closed in the default model.
- leucine [extracellular] + Na+ [extracellular] + tyrosine [cytosol] → leucine [cytosol] + Na+ [cytosol] + tyrosine [extracellular]. MAR05729, encoded by SLC7A6. PMID 14770309, 14770310. Closed in the default model.
- leucine [cytosol] + threonine [extracellular] → leucine [extracellular] + threonine [cytosol]. MAR05560, encoded by SLC7A5. PMID 14770309, 14770310. Closed in the default model.
- leucine [extracellular] + Na+ [extracellular] + proline [cytosol] → leucine [cytosol] + Na+ [cytosol] + proline [extracellular]. MAR05731, encoded by SLC7A6. PMID 14770309, 14770310. Closed in the default model.
- leucine [cytosol] + Na+ [extracellular] + serine [extracellular] → leucine [extracellular] + Na+ [cytosol] + serine [cytosol]. MAR05640, encoded by SLC7A6 or SLC7A5. PMID 14770309, 14770310. Closed in the default model.
- leucine [extracellular] + Na+ [extracellular] + valine [cytosol] → leucine [cytosol] + Na+ [cytosol] + valine [extracellular]. MAR05733, encoded by SLC7A6. PMID 14770309, 14770310. Closed in the default model.
- leucine [cytosol] + Na+ [extracellular] + tryptophan [extracellular] → leucine [extracellular] + Na+ [cytosol] + tryptophan [cytosol]. MAR05670, encoded by SLC7A6 or SLC7A5. PMID 14770309, 14770310. Closed in the default model.
- leucine [extracellular] + Na+ [extracellular] + threonine [cytosol] → leucine [cytosol] + Na+ [cytosol] + threonine [extracellular]. MAR05734, encoded by SLC7A6. PMID 14770309, 14770310. Closed in the default model.
- leucine [cytosol] + Na+ [extracellular] + phenylalanine [extracellular] → leucine [extracellular] + Na+ [cytosol] + phenylalanine [cytosol]. MAR05685, encoded by SLC7A6. PMID 14770309, 14770310. Closed in the default model.
- isoleucine [cytosol] + leucine [extracellular] + Na+ [extracellular] → isoleucine [extracellular] + leucine [cytosol] + Na+ [cytosol]. MAR05736, encoded by SLC7A6. PMID 14770309, 14770310. Closed in the default model.
- isoleucine [extracellular] + lysine [cytosol] + Na+ [extracellular] → isoleucine [cytosol] + lysine [extracellular] + Na+ [cytosol]. MAR05902, encoded by SLC7A6. PMID 14770309, 14770310. Closed in the default model.
- isoleucine [cytosol] + Na+ [extracellular] + tyrosine [extracellular] → isoleucine [extracellular] + Na+ [cytosol] + tyrosine [cytosol]. MAR05706, encoded by SLC7A6. PMID 14770309, 14770310. Closed in the default model.
- isoleucine [extracellular] + Na+ [extracellular] + ornithine [cytosol] → isoleucine [cytosol] + Na+ [cytosol] + ornithine [extracellular]. MAR05904, encoded by SLC7A6. PMID 14770309, 14770310.
- isoleucine [cytosol] + Na+ [extracellular] + proline [extracellular] → isoleucine [extracellular] + Na+ [cytosol] + proline [cytosol]. MAR05751, encoded by SLC7A6. PMID 14770309, 14770310. Closed in the default model.
- chloride [extracellular] + isoleucine [extracellular] + 2 Na+ [extracellular] → chloride [cytosol] + isoleucine [cytosol] + 2 Na+ [cytosol]. MAR09594, encoded by SLC6A9 or SLC6A14. Closed in the default model.
- isoleucine [cytosol] + Na+ [extracellular] + valine [extracellular] → isoleucine [extracellular] + Na+ [cytosol] + valine [cytosol]. MAR05781, encoded by SLC7A6. PMID 14770309, 14770310. Closed in the default model.
- chloride [extracellular] + isoleucine [extracellular] + Na+ [extracellular] → chloride [cytosol] + isoleucine [cytosol] + Na+ [cytosol]. Iso-Leucine Transport by B0At3, encoded by CLTRN and SLC6A18. Closed in the default model.
- isoleucine [cytosol] + Na+ [extracellular] + threonine [extracellular] → isoleucine [extracellular] + Na+ [cytosol] + threonine [cytosol]. MAR05796, encoded by SLC7A6. PMID 14770309, 14770310. Closed in the default model.
- Na+ [extracellular] + serine [extracellular] + threonine [cytosol] → Na+ [cytosol] + serine [cytosol] + threonine [extracellular]. MAR05644, encoded by SLC7A6 or SLC1A5 or SLC1A4. PMID 14770309, 14770310. Closed in the default model.
- serine [cytosol] + valine [extracellular] → serine [extracellular] + valine [cytosol]. MAR05508, encoded by SLC7A5. PMID 14770309, 14770310. Closed in the default model.
- proline [cytosol] + serine [extracellular] → proline [extracellular] + serine [cytosol]. MAR05506, encoded by SLC7A5. PMID 14770309, 14770310. Closed in the default model.
- Na+ [extracellular] + proline [extracellular] → Na+ [cytosol] + proline [cytosol]. MAR05322, encoded by SLC6A7 or SLC6A15 or SLC38A1 or SLC38A2 or SLC38A4 or SLC6A20. PMID 12845534, 10823827, 11452978, 15632147. Closed in the default model.
- proline [cytosol] → proline [extracellular]. MAR05087, encoded by SLC7A2 or SLC7A8 or SLC7A5 or SLC36A1 or SLC7A1 or SLC43A1 or SLC7A7 or SLC7A3 or SLC43A2. PMID 12930836, 16288981, 911815, 10049700, 10574970, 11389679, 11557028, 11564694, 12824232, 14574404. Closed in the default model.
- phenylalanine [cytosol] + proline [extracellular] → phenylalanine [extracellular] + proline [cytosol]. MAR05536, encoded by SLC7A5 or ABCA1. PMID 14770309, 14770310. Closed in the default model.
- Na+ [extracellular] + phenylalanine [extracellular] + serine [cytosol] → Na+ [cytosol] + phenylalanine [cytosol] + serine [extracellular]. MAR05680, encoded by SLC7A6. PMID 14770309, 14770310.
- phenylalanine [cytosol] + tryptophan [extracellular] → phenylalanine [extracellular] + tryptophan [cytosol]. MAR05523, encoded by SLC7A5. PMID 14770309, 14770310. Closed in the default model.
- methionine [cytosol] + Na+ [extracellular] + phenylalanine [extracellular] → methionine [extracellular] + Na+ [cytosol] + phenylalanine [cytosol]. MAR05681, encoded by SLC7A6. PMID 14770309, 14770310. Closed in the default model.
- methionine [extracellular] + Na+ [extracellular] + proline [cytosol] → methionine [cytosol] + Na+ [cytosol] + proline [extracellular]. MAR05656, encoded by SLC7A6 or SLC7A5. PMID 14770309, 14770310. Closed in the default model.
- methionine [cytosol] + Na+ [extracellular] + serine [extracellular] → methionine [extracellular] + Na+ [cytosol] + serine [cytosol]. MAR05635, encoded by SLC7A6 or SLC7A5. PMID 14770309, 14770310. Closed in the default model.
- methionine [extracellular] + Na+ [extracellular] + valine [cytosol] → methionine [cytosol] + Na+ [cytosol] + valine [extracellular]. MAR05658, encoded by SLC7A6 or SLC7A5. PMID 14770309, 14770310. Closed in the default model.
- methionine [cytosol] + Na+ [extracellular] + tryptophan [extracellular] → methionine [extracellular] + Na+ [cytosol] + tryptophan [cytosol]. MAR05666, encoded by SLC7A6 or SLC7A5. PMID 14770309, 14770310. Closed in the default model.
- methionine [extracellular] + Na+ [extracellular] + threonine [cytosol] → methionine [cytosol] + Na+ [cytosol] + threonine [extracellular]. MAR05659, encoded by SLC7A6 or SLC7A5. PMID 14770309, 14770310. Closed in the default model.
- methionine [cytosol] + Na+ [extracellular] + tyrosine [extracellular] → methionine [extracellular] + Na+ [cytosol] + tyrosine [cytosol]. MAR05696, encoded by SLC7A6. PMID 14770309, 14770310. Closed in the default model.
- lysine [cytosol] + methionine [extracellular] + Na+ [extracellular] → lysine [extracellular] + methionine [cytosol] + Na+ [cytosol]. MAR05847, encoded by SLC7A6. PMID 14770309, 14770310. Closed in the default model.
- alanine [cytosol] + lysine [extracellular] → alanine [extracellular] + lysine [cytosol]. MAR05908, encoded by SLC7A9 and SLC7A6 and SLC3A1. PMID 14770309, 14770310. Closed in the default model.
- lysine [cytosol] + Na+ [extracellular] + tryptophan [extracellular] → lysine [extracellular] + Na+ [cytosol] + tryptophan [cytosol]. MAR05852, encoded by SLC7A6. PMID 14770309, 14770310. Closed in the default model.
- lysine [extracellular] + serine [cytosol] → lysine [cytosol] + serine [extracellular]. MAR05910, encoded by SLC7A9 and SLC7A6 and SLC3A1. PMID 14770309, 14770310. Closed in the default model.
- lysine [cytosol] + Na+ [extracellular] + phenylalanine [extracellular] → lysine [extracellular] + Na+ [cytosol] + phenylalanine [cytosol]. MAR05857, encoded by SLC7A6. PMID 14770309, 14770310. Closed in the default model.
- lysine [extracellular] + methionine [cytosol] → lysine [cytosol] + methionine [extracellular]. MAR05911, encoded by SLC7A9 and SLC7A6 and SLC3A1. PMID 14770309, 14770310. Closed in the default model.
- lysine [cytosol] + Na+ [extracellular] + tyrosine [extracellular] → lysine [extracellular] + Na+ [cytosol] + tyrosine [cytosol]. MAR05862, encoded by SLC7A6. PMID 14770309, 14770310. Closed in the default model.
- lysine [extracellular] + tryptophan [cytosol] → lysine [cytosol] + tryptophan [extracellular]. MAR05912, encoded by SLC7A9 and SLC7A6 and SLC3A1. PMID 14770309, 14770310. Closed in the default model.
- leucine [extracellular] + lysine [cytosol] + Na+ [extracellular] → leucine [cytosol] + lysine [extracellular] + Na+ [cytosol]. MAR05872, encoded by SLC7A6. PMID 14770309, 14770310. Closed in the default model.
- leucine [cytosol] + Na+ [extracellular] + tyrosine [extracellular] → leucine [extracellular] + Na+ [cytosol] + tyrosine [cytosol]. MAR05700, encoded by SLC7A6. PMID 14770309, 14770310. Closed in the default model.
- chloride [extracellular] + leucine [extracellular] + 2 Na+ [extracellular] → chloride [cytosol] + leucine [cytosol] + 2 Na+ [cytosol]. MAR09595, encoded by SLC6A9 or SLC6A14. Closed in the default model.
- leucine [cytosol] + Na+ [extracellular] + proline [extracellular] → leucine [extracellular] + Na+ [cytosol] + proline [cytosol]. MAR05746, encoded by SLC7A6. PMID 14770309, 14770310. Closed in the default model.
- leucine [cytosol] + kynurenine [extracellular] ⇌ kynurenine [cytosol] + leucine [extracellular]. Transport of L-Kynurenine (EC 5.1.3.1), encoded by SLC43A1.
- chloride [extracellular] + leucine [extracellular] + Na+ [extracellular] → chloride [cytosol] + leucine [cytosol] + Na+ [cytosol]. Leucine Transport by B0At3, encoded by CLTRN and SLC6A18. Closed in the default model.
- leucine [cytosol] + Na+ [extracellular] + valine [extracellular] → leucine [extracellular] + Na+ [cytosol] + valine [cytosol]. MAR05776, encoded by SLC7A6. PMID 14770309, 14770310. Closed in the default model.
- leucine [cytosol] + 3-O-methyldopa [extracellular] ⇌ 3-O-methyldopa [cytosol] + leucine [extracellular]. Transport of 3-O-Methyldopa, no gene assigned. PMID 2095572.
- 3-O-methyldopa [cytosol] → 3-O-methyldopa [mitochondria]. Transport of 3-Methoxy-Tyrosine into Mitochondrial, no gene assigned. Closed in the default model.
- Na+ [extracellular] + tryptophan [extracellular] + valine [cytosol] → Na+ [cytosol] + tryptophan [cytosol] + valine [extracellular]. MAR05673, encoded by SLC7A6 or SLC7A5. PMID 14770309, 14770310. Closed in the default model.
- tryptophan [cytosol] → tryptophan [extracellular]. MAR05080, encoded by (SLC7A8 and SLC3A2) or SLC7A2 or SLC7A5 or SLC16A10 or SLC36A1 or SLC7A1 or SLC43A1 or SLC7A7 or SLC7A3 or SLC43A2. PMID 12930836, 16288981, 911815, 10049700, 10574970, 11389679, 11557028, 11564694, 12824232, 14574404. Closed in the default model.
- Na+ [extracellular] + tryptophan [extracellular] → Na+ [cytosol] + tryptophan [cytosol]. MAR05317, encoded by SLC6A19 or SLC6A14. Closed in the default model.
- tryptophan [cytosol] + tyrosine [extracellular] → tryptophan [extracellular] + tyrosine [cytosol]. MAR05524, encoded by SLC7A5. PMID 14770309, 14770310. Closed in the default model.
- proline [cytosol] + tryptophan [extracellular] → proline [extracellular] + tryptophan [cytosol]. MAR05527, encoded by SLC7A5 or ABCA1. PMID 14770309, 14770310. Closed in the default model.
- Na+ [extracellular] + proline [extracellular] + serine [cytosol] → Na+ [cytosol] + proline [cytosol] + serine [extracellular]. MAR05740, encoded by SLC7A6. PMID 14770309, 14770310. Closed in the default model.

Subsystem: Transport reactions